Selenocompound metabolism - Salmonella enterica subsp. enterica serovar Enteritidis EC20090531
KEGG pathway senq00450
Organism: Salmonella enterica subsp. enterica serovar Enteritidis EC20090531 (Prokaryotes > Bacteria > Enterobacteria > Salmonella)
Projected from a reference pathway through KEGG orthologs, so not all of it need apply to this organism.
Class: Metabolism > Metabolism of other amino acids

## Reactions
  L-Selenocysteine => L-Alanine + Hydrogen selenide. L-Selenocysteine + Reduced acceptor <=> Hydrogen selenide + L-Alanine + Acceptor (R03599, EC 4.4.1.16). Catalysed by cysteine desulfurase / selenocysteine lyase: AU40_09665.
  Hydrogen selenide => Selenophosphoric acid. ATP + Hydrogen selenide + H2O <=> AMP + Selenophosphoric acid + Orthophosphate (R03595, EC 2.7.9.3). Catalysed by selenide, water dikinase: AU40_10100.
  L-Seryl-tRNA(Sec) + Selenophosphoric acid => L-Selenocysteinyl-tRNA(Sec). L-Seryl-tRNA(Sec) + Selenophosphoric acid <=> L-Selenocysteinyl-tRNA(Sec) + Orthophosphate (R08219, EC 2.9.1.1). Catalysed by L-seryl-tRNA(Ser) seleniumtransferase: AU40_20160, AU40_24215.
  Selenate => Adenylyl selenate. ATP + Selenate <=> Diphosphate + Adenylyl selenate (R04929, EC 2.7.7.4). Catalysed by sulfate adenylyltransferase subunit 1: cysN (AU40_15855); sulfate adenylyltransferase subunit 2: AU40_15860.
  L-Selenocysteine => L-Selenocystathionine. O-Phosphorylhomoserine + L-Selenocysteine <=> L-Selenocystathionine + Orthophosphate (R04944, EC 2.5.1.48). Catalysed by cystathionine gamma-synthase: AU40_22475.
  L-Selenocystathionine => Selenohomocysteine. L-Selenocystathionine + H2O <=> Selenohomocysteine + Ammonia + Pyruvate (R04941, EC 4.4.1.13). Catalysed by cysteine-S-conjugate beta-lyase: AU40_17210; cysteine-S-conjugate beta-lyase: AU40_08680.
  Selenohomocysteine => L-Selenomethionine. Selenohomocysteine + 5-Methyltetrahydropteroyltri-L-glutamate <=> L-Selenomethionine + Tetrahydropteroyltri-L-glutamate (R09365, EC 2.1.1.13, 2.1.1.14). Catalysed by 5-methyltetrahydrofolate--homocysteine methyltransferase: metH (AU40_22985); 5-methyltetrahydropteroyltriglutamate--homocysteine methyltransferase: AU40_21695.
  L-Selenomethionine => Selenomethionyl-tRNA(Met). ATP + L-Selenomethionine + tRNA(Met) <=> AMP + Diphosphate + Selenomethionyl-tRNA(Met) (R04773, EC 6.1.1.10). Catalysed by methionyl-tRNA synthetase: metG (AU40_12150).
  L-Selenocysteine => L-Selenocystathionine. O-Succinyl-L-homoserine + L-Selenocysteine <=> L-Selenocystathionine + Succinate (R04946, EC 2.5.1.48). Catalysed by cystathionine gamma-synthase: AU40_22475.
  Selenate => Selenite. Selenite + H2O + Ferricytochrome c <=> Selenate + Ferrocytochrome c (R07229, EC 1.97.1.9). Catalysed by Tat-targeted selenate reductase subunit YnfE: AU40_08975; Tat-targeted selenate reductase subunit YnfF: AU40_08980.
  Selenite => Hydrogen selenide. Hydrogen selenide + 3 NADP+ + 3 H2O <=> Selenite + 3 NADPH + 5 H+ (R03596, EC 1.8.1.9). Catalysed by thioredoxin reductase (NADPH): AU40_04970.
  Methylselenic acid => Methaneselenol. 2 NADPH + 2 H+ + Methylselenic acid <=> 2 NADP+ + 2 H2O + Methaneselenol (R09372, EC 1.8.1.9). Catalysed by thioredoxin reductase (NADPH): AU40_04970.
